THF biosynthesis in an organism or community that the file does not name
Subsystem of Model Exported from COBRA Toolbox (emilpaulitz/PCM), a genome-scale metabolic model of an organism or community that the file does not name. It holds 6 reactions and 6 genes.

1. Tr_THF
   5,6,7,8-Tetrahydrofolate [cytosol] + THF biosynthesis ex-/import constraint [chloroplast] <=> 5,6,7,8-Tetrahydrofolate [chloroplast]
   Note: 10.1111/j.1399-3054.2006.00587.x

2. Folylpolyglutamate synthase, second glutamate, EC 6.3.2.17
   Adenosine 5-triphosphate + Glutamate + 2 H+, proton + 5,6,7,8-Tetrahydrofolate <=> Adenosine 5-diphosphate + Orthophosphate + THF-L-glutamate; Tetrahydropteroyldiglutamate;  (chloroplast)
   KEGG R00942; MetaNetX MNXR143412

3. Folylpolyglutamate synthase, third glutamate, EC 6.3.2.17
   Adenosine 5-triphosphate + Glutamate + THF-L-glutamate; Tetrahydropteroyldiglutamate; <=> Adenosine 5-diphosphate + Orthophosphate + Tetrahydropteroyltri-L-glutamate  (chloroplast)
   KEGG R04241

4. chorismate:L-glutamine aminotransferase; 2.6.1.85
   Glutamine + H+, proton + Chorismate => Glutamate + 4-Amino-4-deoxychorismate  (chloroplast)
   Genes: ATTsu_0_2G28260
   Rhea 11672, 11673; KEGG R01716; MetaNetX MNXR95440

5. 4-amino-4-deoxychorismate pyruvate-lyase; 4.1.3.38
   4-Amino-4-deoxychorismate => Pyruvate + H+, proton + 4-Aminobenzoate; p-ABA  (chloroplast)
   Genes: (ATTsu_0_1G32930 and ATTsu_0_2G28990 and At3g55870) or (ATTsu_0_1G32930 and ATTsu_0_2G28990 and At5g05730) or (ATTsu_0_2G28990 and ATTsu_0_5G56700 and At3g55870) or (ATTsu_0_2G28990 and ATTsu_0_5G56700 and At5g05730)
   Rhea 16201, 16202; KEGG R05553; MetaNetX MNXR95436

6. p-ABA transporter, precursor for THF production
   4-Aminobenzoate; p-ABA [chloroplast] => 4-Aminobenzoate; p-ABA [cytosol] + THF biosynthesis ex-/import constraint [chloroplast]
   Note: 10.1111/j.1399-3054.2006.00587.x